Reactions with no subsystem in Lacticaseibacillus casei LcY (part 1 of 2)
Subsystem of Lactobacillus casei LcY (Tjmoutinho/Lactobacillus), a genome-scale metabolic model of Lacticaseibacillus casei LcY. It holds 297 reactions and 225 genes.

- H2O + N-Acyl-L-aspartate <=> L-Aspartate + Carboxylic acid in the cytosol. N-Acyl-L-aspartate amidohydrolase (EC 3.5.1.15), encoded by 1321951_._5_._peg_._2936.
- H2O + gly-asp-L <=> Glycine + L-Aspartate in the cytosol. aminopeptidase (EC 3.4.13.18), encoded by 1321951_._5_._peg_._1242 or (1321951_._5_._peg_._1806 or 1321951_._5_._peg_._307).
- H2O + Gly-Phe <=> Glycine + L-Phenylalanine in the cytosol. Gly-Phe aminopeptidase (EC 3.4.11.2), encoded by 1321951_._5_._peg_._1242 or (1321951_._5_._peg_._1806 or 1321951_._5_._peg_._307).
- H2O + L-alanylglycine <=> Glycine + L-Alanine in the cytosol. aminopeptidase (EC 3.4.13.18), encoded by 1321951_._5_._peg_._1242 or (1321951_._5_._peg_._1806 or 1321951_._5_._peg_._307).
- H2O + Gly-Tyr <=> Glycine + L-Tyrosine in the cytosol. Gly-Try aminopeptidase (EC 3.4.11.2), encoded by 1321951_._5_._peg_._1242 or (1321951_._5_._peg_._1806 or 1321951_._5_._peg_._307).
- H2O + Gly-Gln <=> Glycine + L-Glutamine in the cytosol. aminopeptidase (EC 3.4.13.18), encoded by 1321951_._5_._peg_._1242 or (1321951_._5_._peg_._1806 or 1321951_._5_._peg_._307).
- H2O + Gly-Cys <=> Glycine + L-Cysteine in the cytosol. Gly-Cys aminopeptidase (EC 3.4.11.2), encoded by 1321951_._5_._peg_._1242 or (1321951_._5_._peg_._1806 or 1321951_._5_._peg_._307).
- H2O + gly-glu-L <=> L-Glutamate + Glycine in the cytosol. methionyl aminopeptidase, encoded by 1321951_._5_._peg_._1242 or (1321951_._5_._peg_._1806 or 1321951_._5_._peg_._307).
- ATP + L-Glutamate + 10-Formyltetrahydrofolate => ADP + Phosphate + H+ + 10-Formyl-THF-L-glutamate in the cytosol. 10-Formyltetrahydrofolate:L-glutamate ligase (ADP-forming) (EC 6.3.2.12, 6.3.2.17), encoded by 1321951_._5_._peg_._1416 and 1321951_._5_._peg_._1416.
- H2O + ala-L-glu-L <=> L-Glutamate + L-Alanine in the cytosol. methionyl aminopeptidase, encoded by 1321951_._5_._peg_._1242 or (1321951_._5_._peg_._1806 or 1321951_._5_._peg_._307).
- 2-Oxoglutarate + 4-Hydroxy-L-glutamate <=> L-Glutamate + 4-Hydroxy-2-oxoglutarate in the cytosol. 4-Hydroxy-L-glutamate:2-oxoglutarate aminotransferase (EC 2.6.1.23), encoded by 1321951_._5_._peg_._1652 or 1321951_._5_._peg_._306.
- ATP + L-Glutamate + H+ <=> ADP + L-Glutamyl 1-phosphate in the cytosol. ATP:L-glutamate 1-phosphotransferase (EC 2.7.2.13), encoded by 1321951_._5_._peg_._1113.
- 41.2914 ATP + 0.00793966 NAD + 0.00793966 NADP + 0.00793966 CoA + 0.00793966 FAD + 0.00793966 Pyridoxal phosphate + 0.00793966 S-Adenosyl-L-methionine + 0.261005 L-Glutamate + 0.00793966 Heme + 0.00793966 Mn2+ + 0.409331 Glycine + 0.00793966 Zn2+ + 0.267561 L-Alanine + 0.0424026 GTP + 0.323695 L-Lysine + 0.148326 L-Aspartate + 0.00793966 GSH + 0.00793966 Sulfate + 0.193398 L-Arginine + 0.0261242 CTP + 0.261005 L-Glutamine + 0.216753 L-Serine + 0.00793966 TPP + 0.00793966 Cu2+ + 0.113498 L-Methionine + 0.0282247 UTP + 0.00793966 Ca2+ + 0.0544956 L-Tryptophan + 0.176189 L-Phenylalanine + 41.257 H+ + 0.11104 L-Tyrosine + 0.056954 L-Cysteine + 0.00793966 Tetrahydrofolate + 0.00793966 Cl- + 0.34746 L-Leucine + 0.0144369 dATP + 0.00793966 Putrescine + 0.0819482 L-Histidine + 0.161028 L-Proline + 0.148326 L-Asparagine + 0.00793966 Co2+ + 0.307716 L-Valine + 0.186842 L-Threonine + 0.00793966 Calomide + 0.00793966 10-Formyltetrahydrofolate + 0.00793966 K+ + 0.00793966 Riboflavin + 0.0124375 dGTP + 0.00793966 Mg + 0.00793966 Spermidine + 0.270429 L-Isoleucine + 0.00793966 5-Methyltetrahydrofolate + 0.0124375 dCTP + 0.0144369 TTP + 0.00793966 Siroheme + 0.00180606 Bactoprenyl diphosphate + 0.00793966 Fe2+ + 0.00793966 fe3 + 0.00180606 tcam + 0.00793966 ACP + 0.00793966 2-Demethylmenaquinone 8 + 0.00793966 Menaquinone 8 + 0.00858713 phosphatidylethanolamine dioctadecanoyl + 0.00858713 Phosphatidylglycerol dioctadecanoyl + 0.00793966 Ubiquinone-8 + 0.00180606 Peptidoglycan polymer (n subunits) + 0.00180606 glycerol teichoic acid (n=45), linked, unsubstituted + 0.00180606 glycerol teichoic acid (n=45), linked, D-ala substituted + 0.00180606 glycerol teichoic acid (n=45), linked, glucose substituted + 0.00858713 Diisoheptadecanoylphosphatidylethanolamine + 0.00858713 Dianteisoheptadecanoylphosphatidylethanolamine + 0.00858713 Diisoheptadecanoylphosphatidylglycerol + 0.00858713 Dianteisoheptadecanoylphosphatidylglycerol + 0.00180606 Stearoyllipoteichoic acid (n=24), linked, unsubstituted + 0.00180606 Isoheptadecanoyllipoteichoic acid (n=24), linked, unsubstituted + 0.00180606 Anteisoheptadecanoyllipoteichoic acid (n=24), linked, unsubstituted + 0.00180606 Stearoyllipoteichoic acid (n=24), linked, glucose substituted + 0.00180606 Isoheptadecanoyllipoteichoic acid (n=24), linked, glucose substituted + 0.00180606 Anteisoheptadecanoyllipoteichoic acid (n=24), linked, glucose substituted + 0.00180606 Stearoyllipoteichoic acid (n=24), linked, N-acetyl-D-glucosamine + 0.00180606 Isoheptadecanoyllipoteichoic acid (n=24), linked, N-acetyl-D-glucosamine + 0.00180606 Anteisoheptadecanoyllipoteichoic acid (n=24), linked, N-acetyl-D-glucosamine + 0.00180606 Stearoyllipoteichoic acid (n=24), linked, D-alanine substituted + 0.00180606 Isoheptadecanoyllipoteichoic acid (n=24), linked, D-alanine substituted + 0.00180606 Anteisoheptadecanoyllipoteichoic acid (n=24), linked, D-alanine substituted + 0.00858713 Stearoylcardiolipin (B. subtilis) + 0.00858713 Isoheptadecanoylcardiolipin (B. subtilis) + 0.00858713 Anteisoheptadecanoylcardiolipin (B. subtilis) + Protein biosynthesis + DNA replication + RNA transcription => 45.354 H2O + 41.257 ADP + 41.2491 Phosphate + 0.184895 PPi + 0.00793966 Dimethylbenzimidazole + 0.00793966 Cobinamide + Biomass + 0.00793966 apo-ACP + 0.00722423 Peptidoglycan polymer (n-1 subunits) in the cytosol. GramPositiveBiomass auto biomass, no gene assigned.
- Undecaprenyl-diphospho-N-acetylmuramoyl--N-acetylglucosamine-L-ala-D-glu-meso-2-6-diaminopimeloyl-D-ala-D-ala + Peptidoglycan polymer (n-1 subunits) <=> Bactoprenyl diphosphate + Peptidoglycan polymer (n subunits) in the cytosol. Peptidoglycan subunit synthesis, encoded by 1321951_._5_._peg_._1647 or 1321951_._5_._peg_._1889 or 1321951_._5_._peg_._888 or 1321951_._5_._peg_._889.
- Prenol-45n teichoic acid + Peptidoglycan polymer (n-1 subunits) => H+ + Undecaprenylphosphate + glycerol teichoic acid (n=45), linked, unsubstituted in the cytosol. Teichoic acid (unsubstituted) export (EC 3.6.3.40), no gene assigned.
- Prenol-45n teichoic acid-alanine substituted + Peptidoglycan polymer (n-1 subunits) => H+ + Undecaprenylphosphate + glycerol teichoic acid (n=45), linked, D-ala substituted in the cytosol. Teichoic acid (D-alanine substituted) export (EC 3.6.3.40), no gene assigned.
- Prenol-45n teichoic acid-glucose substituted + Peptidoglycan polymer (n-1 subunits) => H+ + Undecaprenylphosphate + glycerol teichoic acid (n=45), linked, glucose substituted in the cytosol. Teichoic acid (glucose substituted) export (EC 3.6.3.40), no gene assigned.
- H2O + ala-L-Thr-L <=> L-Alanine + L-Threonine in the cytosol. methionyl aminopeptidase, encoded by 1321951_._5_._peg_._1242 or (1321951_._5_._peg_._1806 or 1321951_._5_._peg_._307).
- H2O + Ala-Gln <=> L-Alanine + L-Glutamine in the cytosol. aminopeptidase (EC 3.4.13.18), encoded by 1321951_._5_._peg_._1242 or (1321951_._5_._peg_._1806 or 1321951_._5_._peg_._307).
- H2O + ala-L-asp-L <=> L-Alanine + L-Aspartate in the cytosol. aminopeptidase (EC 3.4.13.18), encoded by 1321951_._5_._peg_._1242 or (1321951_._5_._peg_._1806 or 1321951_._5_._peg_._307).
- H2O + Ala-His <=> L-Alanine + L-Histidine in the cytosol. aminopeptidase (EC 3.4.13.18), encoded by 1321951_._5_._peg_._1242 or (1321951_._5_._peg_._1806 or 1321951_._5_._peg_._307).
- H2O + H+ + met-L-ala-L <=> L-Alanine + L-Methionine in the cytosol. methionyl aminopeptidase, encoded by 1321951_._5_._peg_._1242 or (1321951_._5_._peg_._1806 or 1321951_._5_._peg_._307).
- H2O + Gly-Met <=> Glycine + L-Methionine in the cytosol. aminopeptidase (EC 3.4.13.18), encoded by 1321951_._5_._peg_._1242 or (1321951_._5_._peg_._1806 or 1321951_._5_._peg_._307).
- H2O + Gly-Leu <=> Glycine + L-Leucine in the cytosol. Gly-Leu aminopeptidase (EC 3.4.11.2), encoded by 1321951_._5_._peg_._1242 or (1321951_._5_._peg_._1806 or 1321951_._5_._peg_._307).
- H2O + Glycodeoxycholate <=> Glycine + Deoxycholate in the cytosol. Glycodeoxycholate amidohydrolase (EC 3.5.1.24), encoded by 1321951_._5_._peg_._1270 or 1321951_._5_._peg_._471.
- H2O + gly-asn-L <=> Glycine + L-Asparagine in the cytosol. methionyl aminopeptidase, encoded by 1321951_._5_._peg_._1242 or (1321951_._5_._peg_._1806 or 1321951_._5_._peg_._307).
- H2O + Taurodeoxycholate <=> Taurine + Deoxycholate in the cytosol. Taurodeoxycholate amidohydrolase (EC 3.5.1.24), encoded by 1321951_._5_._peg_._1270 or 1321951_._5_._peg_._471.
- H2O + H+ + N(alpha)-Benzyloxycarbonyl-L-leucine <=> CO2 + L-Leucine + Phenylcarbinol in the cytosol. N(alpha)-Benzyloxycarbonyl-L-leucine urethanehydrolase (EC 3.5.1.64), encoded by 1321951_._5_._peg_._1712.
- H2O + 2 NAD + L-Histidinol <=> 2 NADH + 3 H+ + L-Histidine in the cytosol. L-Histidinol:NAD+ oxidoreductase (EC 1.1.1.23), encoded by 1321951_._5_._peg_._1597.
- ATP + L-Tyrosine + L-Cysteine + 1-deoxy-D-xylulose5-phosphate => H2O + CO2 + PPi + AMP + L-Alanine + 2 H+ + 4-Methyl-5--2-phosphoethyl-thiazole + 4-Hydroxy-benzylalcohol in the cytosol. thiazole phosphate synthesis, encoded by 1321951_._5_._peg_._1456.
- H2O + O-Acylcarnitine <=> Carboxylic acid + H+ + Carnitine in the cytosol. O-Acylcarnitine acylhydrolase (EC 3.1.1.28), encoded by 1321951_._5_._peg_._1003.
- H2O + Acyl-CoA <=> CoA + Carboxylic acid + 2 H+ in the cytosol. Acyl-CoA hydrolase (EC 3.1.2.18, 3.1.2.19, 3.1.2.20), encoded by 1321951_._5_._peg_._2100.
- 24 UDP-glucose + Palmitoyllipoteichoic acid (n=24), linked, unsubstituted <=> 24 UDP + Palmitoyllipoteichoic acid (n=24), linked, glucose substituted in the cytosol. palmitoyl-lipoteichoic acid synthesis (n=24), linked, glucose substituted (EC 2.4.1.52), encoded by 1321951_._5_._peg_._986 or 1321951_._5_._peg_._987.
- ATP + CoA + fa6 => PPi + AMP + fa6coa in the cytosol. FACOAL160(ISO) (EC 6.2.1.3), encoded by 1321951_._5_._peg_._2588.
- CoA + 2 H+ + 14-methyl-pentadecanoyl-ACP <=> fa6coa + ACP in the cytosol. 14-methyl-pentadecanoyl-ACP:[acyl-carrier-protein] transferase (EC 2.3.1.0), encoded by 1321951_._5_._peg_._2246.
- CoA + Myristoyl-ACP <=> Myristoyl-CoA + ACP in the cytosol. [Acyl-carrier-protein] acetyltransferase, encoded by 1321951_._5_._peg_._2246.
- CoA + H+ + Octodecanoyl-ACP <=> strcoa + ACP in the cytosol. stearyl-ACP:[acyl-carrier-protein] transferase (EC 2.3.1.3), encoded by 1321951_._5_._peg_._2246.
- CoA + 2 H+ + 13-methyl-tetra-decanoyl-ACP <=> fa3coa + ACP in the cytosol. 13-methyl-tetra-decanoyl-ACP:[acyl-carrier-protein] transferase (EC 2.3.1.0), encoded by 1321951_._5_._peg_._2246.
- 2-Methylbutyryl-CoA + ACP <=> CoA + H+ + 2-methylbutyryl-ACP in the cytosol. 2-methylbutanoyl-CoA:[acyl-carrier-protein] transferase (EC 2.3.1.0), encoded by 1321951_._5_._peg_._2246.
- Malonyl-acyl-carrierprotein- + 2-methylbutyryl-ACP => CO2 + ACP + 4-methyl-3-oxo-hexanoyl-ACP in the cytosol. 4-methyl-3-oxo-hexanoyl-ACP:malonyl-[acyl-carrier-protein] C-acyltransferase (decarboxylating) (EC 2.3.1.0), encoded by 1321951_._5_._peg_._2244 and 1321951_._5_._peg_._2249.
- Isobutyryl-CoA + ACP <=> CoA + H+ + isobutyryl-ACP in the cytosol. 2-methylpropionyl-CoA:[acyl-carrier-protein] transferase (EC 2.3.1.0), encoded by 1321951_._5_._peg_._2246.
- Malonyl-acyl-carrierprotein- + isobutyryl-ACP => CO2 + ACP + 4-methyl-3-oxo-pentanoyl-ACP in the cytosol. 2-methylpropionyl-ACP:malonyl-[acyl-carrier-protein] C-acyltransferase (decarboxylating) (EC 2.3.1.0), encoded by 1321951_._5_._peg_._2244 and 1321951_._5_._peg_._2249.
- CoA + 2 H+ + 14-methyl-hexa-decanoyl-ACP <=> fa12coa + ACP in the cytosol. 14-methyl-hexa-decanoyl-ACP:[acyl-carrier-protein] transferase (EC 2.3.1.0), encoded by 1321951_._5_._peg_._2246.
- fa12coa + 1-anteisoheptadecanoyl-sn-glycerol 3-phosphate => CoA + H+ + 1,2-dianteisoheptadecanoyl-sn-glycerol 3-phosphate in the cytosol. anteisoheptadecanoyl-1-acylglycerol-3-phosphate O-acyltransferase (EC 2.3.1.51), no gene assigned.
- ATP + 1,2-Dianteisoheptadecanoyl-sn-glycerol <=> ADP + 1,2-dianteisoheptadecanoyl-sn-glycerol 3-phosphate in the cytosol. anteisoheptadecanoyl-Diacylglycerol kinase (EC 2.7.1.107), encoded by 1321951_._5_._peg_._1678.
- CTP + 1,2-dianteisoheptadecanoyl-sn-glycerol 3-phosphate <=> PPi + H+ + CDP-1,2-dianteisoheptadecanoylglycerol in the cytosol. anteisoheptadecanoyl-phosphatidate cytidylyltransferase (EC 2.7.7.41), encoded by 1321951_._5_._peg_._1741.
- Glycerol-3-phosphate + CDP-1,2-dianteisoheptadecanoylglycerol <=> CMP + Dianteisoheptadecanoylphosphatidylglycerophosphate in the cytosol. anteisoheptadecanoyl-CDPdiacylglycerol:sn-glycerol-3-phosphate 3-phosphatidyltransferase (EC 2.7.8.5), encoded by 1321951_._5_._peg_._1016.
- H2O + Dianteisoheptadecanoylphosphatidylglycerophosphate => Phosphate + H+ + Dianteisoheptadecanoylphosphatidylglycerol in the cytosol. anteisoheptadecanoyl-Phosphatidylglycerophosphate phosphohydrolase (EC 3.1.3.27), no gene assigned.
- 2 Dianteisoheptadecanoylphosphatidylglycerol => Glycerol + Anteisoheptadecanoylcardiolipin (B. subtilis) in the cytosol. anteisoheptadecanoyl-cardiolipin synthase, no gene assigned.
- H2O + Glycerophosphoglycerol <=> H+ + Glycerol-3-phosphate + Glycerol in the cytosol. Glycerophosphodiester phosphodiesterase (Glycerophosphoglycerol) (EC 3.1.4.46), encoded by 1321951_._5_._peg_._1896 or 1321951_._5_._peg_._2929 or 1321951_._5_._peg_._893.
- Glycerol-3-phosphate + CDP-1,2-diisopentadecanoylglycerol <=> CMP + Diisopentadecanoylphosphatidylglycerophosphate in the cytosol. isopentadecanoyl-CDPdiacylglycerol:sn-glycerol-3-phosphate 3-phosphatidyltransferase (EC 2.7.8.5), encoded by 1321951_._5_._peg_._1016.
- Glycerol-3-phosphate + CDP-1,2-dianteisopentadecanoylglycerol <=> CMP + Dianteisopentadecanoylphosphatidylglycerophosphate in the cytosol. anteisopentadecanoyl-CDPdiacylglycerol:sn-glycerol-3-phosphate 3-phosphatidyltransferase (EC 2.7.8.5), encoded by 1321951_._5_._peg_._1016.
- Glycerol-3-phosphate + CDP-1,2-dihexadecanoylglycerol <=> CMP + Phosphatidylglycerophosphate dihexadecanoyl in the cytosol. Phosphatidylglycerol synthase (n-C16:0) (EC 2.7.8.5), encoded by 1321951_._5_._peg_._1016.
- Glycerol-3-phosphate + CDP-1,2-dioctadec-11-enoylglycerol <=> CMP + Phosphatidylglycerophosphate dioctadec-11-enoyl in the cytosol. Phosphatidylglycerol synthase (n-C18:1) (EC 2.7.8.5), encoded by 1321951_._5_._peg_._1016.
- Glycerol-3-phosphate + CDP-1,2-diisohexadecanoylglycerol <=> CMP + Diisohexadecanoylphosphatidylglycerophosphate in the cytosol. isohexadecanoyl-CDPdiacylglycerol:sn-glycerol-3-phosphate 3-phosphatidyltransferase (EC 2.7.8.5), encoded by 1321951_._5_._peg_._1016.
- Glycerol-3-phosphate + Menaquinone 8 => Glycerone-phosphate + Menaquinol 8 in the cytosol. glycerol-3-phosphate dehydrogenase (menaquinone-8) (EC 1.1.99.5), encoded by 1321951_._5_._peg_._731 or 1321951_._5_._peg_._732.
- Glycerol-3-phosphate + CDP-1,2-dioctadecanoylglycerol <=> CMP + Phosphatidylglycerophosphate dioctadecanoyl in the cytosol. Phosphatidylglycerol synthase (n-C18:0) (EC 2.7.8.5), encoded by 1321951_._5_._peg_._1016.
- Glycerol-3-phosphate + CDP-1,2-ditetradec-7-enoylglycerol <=> CMP + Phosphatidylglycerophosphate ditetradec-7-enoyl in the cytosol. Phosphatidylglycerol synthase (n-C14:1) (EC 2.7.8.5), encoded by 1321951_._5_._peg_._1016.
- Glycerol-3-phosphate + CDP-1,2-ditetradecanoylglycerol <=> CMP + Phosphatidylglycerophosphate ditetradecanoyl in the cytosol. Phosphatidylglycerol synthase (n-C14:0) (EC 2.7.8.5), encoded by 1321951_._5_._peg_._1016.
- Glycerol-3-phosphate + CDP-1,2-diisoheptadecanoylglycerol <=> CMP + Diisoheptadecanoylphosphatidylglycerophosphate in the cytosol. isoheptadecanoyl-CDPdiacylglycerol:sn-glycerol-3-phosphate 3-phosphatidyltransferase (EC 2.7.8.5), encoded by 1321951_._5_._peg_._1016.
- H2O + Diisoheptadecanoylphosphatidylglycerophosphate => Phosphate + H+ + Diisoheptadecanoylphosphatidylglycerol in the cytosol. isoheptadecanoyl-Phosphatidylglycerophosphate phosphohydrolase (EC 3.1.3.27), no gene assigned.
- 2 Diisoheptadecanoylphosphatidylglycerol => Glycerol + Isoheptadecanoylcardiolipin (B. subtilis) in the cytosol. isoheptadecanoyl-cardiolipin synthase, no gene assigned.
- Glycerol-3-phosphate + CDP-1,2-diisotetradecanoylglycerol <=> CMP + Diisotetradecanoylphosphatidylglycerophosphate in the cytosol. isotetradecanoyl-CDPdiacylglycerol:sn-glycerol-3-phosphate 3-phosphatidyltransferase (EC 2.7.8.5), encoded by 1321951_._5_._peg_._1016.
- Glycerol-3-phosphate + CDP-1,2-didodecanoylglycerol <=> CMP + Phosphatidylglycerophosphate didodecanoyl in the cytosol. Phosphatidylglycerol synthase (n-C12:0) (EC 2.7.8.5), encoded by 1321951_._5_._peg_._1016.
- Glycerol-3-phosphate + CDP-1,2-dihexadec-9-enoylglycerol <=> CMP + Phosphatidylglycerophosphate dihexadec-9-enoyl in the cytosol. Phosphatidylglycerol synthase (n-C16:1) (EC 2.7.8.5), encoded by 1321951_._5_._peg_._1016.
- 2 H+ + Glycerol-3-phosphate + ocdca => H2O + 2-octadecanoyl-sn-glycerol 3-phosphate in the cytosol. Lysophospholipase L2 (2-acylglycerophosphotidate, n-C18:0) (EC 3.1.1.5), no gene assigned.
- H+ + ocdca + 2-octadecanoyl-sn-glycerol 3-phosphate => H2O + 1,2-dioctadecanoyl-sn-glycerol 3-phosphate in the cytosol. Phospholipase A1 (phosphatidate, n-C18:0) (periplasm) (EC 3.1.1.32), no gene assigned.
- CTP + 1,2-dioctadecanoyl-sn-glycerol 3-phosphate <=> PPi + H+ + CDP-1,2-dioctadecanoylglycerol in the cytosol. CDP-diacylglycerol synthetase (n-C18:0) (EC 2.7.7.41), encoded by 1321951_._5_._peg_._1741.
- ATP + 1,2-Diacyl-sn-glycerol dioctadecanoyl <=> ADP + 1,2-dioctadecanoyl-sn-glycerol 3-phosphate in the cytosol. diacylglycerol kinase (n-C18:0) (EC 2.7.1.107), encoded by 1321951_._5_._peg_._1678.
- Glycerol-3-phosphate + fa11coa => CoA + 1-isoheptadecanoyl-sn-glycerol 3-phosphate in the cytosol. isoheptadecanoyl-glycerol-3-phosphate O-acyltransferase (EC 2.3.1.15), no gene assigned.
- fa11coa + 1-isoheptadecanoyl-sn-glycerol 3-phosphate => CoA + H+ + 1,2-diisoheptadecanoyl-sn-glycerol 3-phosphate in the cytosol. isoheptadecanoyl-1-acylglycerol-3-phosphate O-acyltransferase (EC 2.3.1.51), no gene assigned.
- ATP + 1,2-Diisoheptadecanoyl-sn-glycerol <=> ADP + 1,2-diisoheptadecanoyl-sn-glycerol 3-phosphate in the cytosol. isoheptadecanoyl-Diacylglycerol kinase (EC 2.7.1.107), encoded by 1321951_._5_._peg_._1678.
- CTP + 1,2-diisoheptadecanoyl-sn-glycerol 3-phosphate <=> PPi + H+ + CDP-1,2-diisoheptadecanoylglycerol in the cytosol. isoheptadecanoyl-phosphatidate cytidylyltransferase (EC 2.7.7.41), encoded by 1321951_._5_._peg_._1741.
- L-Serine + CDP-1,2-diisoheptadecanoylglycerol => CMP + 2 H+ + Diisoheptadecanoylphosphatidylserine in the cytosol. isoheptadecanoyl-CDPdiacylglycerol-serine O-phosphatidyltransferase (EC 2.7.8.8), no gene assigned.
- 2 H+ + Diisoheptadecanoylphosphatidylserine => CO2 + Diisoheptadecanoylphosphatidylethanolamine in the cytosol. isoheptadecanoyl-phosphatidylserine decarboxylase (EC 4.1.1.65), no gene assigned.
- Glycerol-3-phosphate + fa12coa => CoA + 1-anteisoheptadecanoyl-sn-glycerol 3-phosphate in the cytosol. anteisoheptadecanoyl-glycerol-3-phosphate O-acyltransferase (EC 2.3.1.15), no gene assigned.
- L-Serine + CDP-1,2-dianteisoheptadecanoylglycerol => CMP + 2 H+ + Dianteisoheptadecanoylphosphatidylserine in the cytosol. anteisoheptadecanoyl-CDPdiacylglycerol-serine O-phosphatidyltransferase (EC 2.7.8.8), no gene assigned.
- 2 H+ + Dianteisoheptadecanoylphosphatidylserine => CO2 + Dianteisoheptadecanoylphosphatidylethanolamine in the cytosol. anteisoheptadecanoyl-phosphatidylserine decarboxylase (EC 4.1.1.65), no gene assigned.
- CoA + 2 H+ + 12-methyl-tetra-decanoyl-ACP <=> fa4coa + ACP in the cytosol. 12-methyl-tetra-decanoyl-ACP:[acyl-carrier-protein] transferase (EC 2.3.1.0), encoded by 1321951_._5_._peg_._2246.
- CoA + 2 H+ + 12-methyl-tridecanoyl-ACP <=> fa1coa + ACP in the cytosol. 12-methyl-tridecanoyl-ACP:[acyl-carrier-protein] transferase (EC 2.3.1.0), encoded by 1321951_._5_._peg_._2246.
- CoA + 2 H+ + 15-methyl-hexa-decanoyl-ACP <=> fa11coa + ACP in the cytosol. 15-methyl-hexa-decanoyl-ACP:[acyl-carrier-protein] transferase (EC 2.3.1.0), encoded by 1321951_._5_._peg_._2246.
- Isovaleryl-CoA + ACP <=> CoA + H+ + isovaleryl-ACP in the cytosol. 3-methylbutanoyl-CoA:[acyl-carrier-protein] transferase (EC 2.3.1.0), encoded by 1321951_._5_._peg_._2246.
- Malonyl-acyl-carrierprotein- + isovaleryl-ACP => CO2 + ACP + 5-methyl-3-oxo-hexanoyl-ACP in the cytosol. 3-methylbutanoyl-ACP:malonyl-[acyl-carrier-protein] C-acyltransferase (decarboxylating) (EC 2.3.1.0), encoded by 1321951_._5_._peg_._2244 and 1321951_._5_._peg_._2249.
- NADPH + H+ + 5-methyl-3-oxo-hexanoyl-ACP => NADP + 5-methyl-3-hydroxy-hexanoyl-ACP in the cytosol. 5-methyl-3-oxo-hexanoyl-ACP:NADP+ oxidoreductase (EC 1.1.1.0), no gene assigned.
- 5-methyl-3-hydroxy-hexanoyl-ACP => H2O + 5-methyl-trans-hex-2-enoyl-ACP in the cytosol. 5-methyl-3-hydroxy-hexanoyl-ACP hydro-lyase (EC 4.2.1.0), no gene assigned.
- NADH + H+ + 5-methyl-trans-hex-2-enoyl-ACP => NAD + 5-methyl-hexanoyl-ACP in the cytosol. 5-methyl-trans-hex-2-enoyl-ACP:NAD+ oxidoreductase (A-specific) (EC 1.3.1.0), no gene assigned.
- Malonyl-acyl-carrierprotein- + 5-methyl-hexanoyl-ACP => CO2 + ACP + 7-methyl-3-oxo-octanoyl-ACP in the cytosol. 5-methyl-hexanoyl-ACP:malonyl-[acyl-carrier-protein] C-acyltransferase (decarboxylating) (EC 2.3.1.0), encoded by 1321951_._5_._peg_._2244 and 1321951_._5_._peg_._2249.
- NADPH + H+ + 7-methyl-3-oxo-octanoyl-ACP => NADP + 7-methyl-3-hydroxy-octanoyl-ACP in the cytosol. 7-methyl-3-oxo-octanoyl-ACP:NADP+ oxidoreductase (EC 1.1.1.0), no gene assigned.
- 7-methyl-3-hydroxy-octanoyl-ACP => H2O + 7-methyl-trans-oct-2-enoyl-ACP in the cytosol. 7-methyl-3-hydroxy-octanoyl-ACP hydro-lyase (EC 4.2.1.0), no gene assigned.
- NADH + H+ + 7-methyl-trans-oct-2-enoyl-ACP => NAD + 7-methyl-octanoyl-ACP in the cytosol. 7-methyl-trans-oct-2-enoyl-ACP:NAD+ oxidoreductase (A-specific) (EC 1.3.1.0), no gene assigned.
- Malonyl-acyl-carrierprotein- + 7-methyl-octanoyl-ACP => CO2 + ACP + 9-methyl-3-oxo-decanoyl-ACP in the cytosol. 7-methyl-octanoyl-ACP:malonyl-[acyl-carrier-protein] C-acyltransferase (decarboxylating) (EC 2.3.1.0), encoded by 1321951_._5_._peg_._2244 and 1321951_._5_._peg_._2249.
- NADPH + H+ + 9-methyl-3-oxo-decanoyl-ACP => NADP + 9-methyl-3-hydroxy-decanoyl-ACP in the cytosol. 9-methyl-3-oxo-decanoyl-ACP:NADP+ oxidoreductase (EC 1.1.1.0), no gene assigned.
- 9-methyl-3-hydroxy-decanoyl-ACP => H2O + 9-methyl-trans-dec-2-enoyl-ACP in the cytosol. 9-methyl-3-hydroxy-decanoyl-ACP hydro-lyase (EC 4.2.1.0), no gene assigned.
- NADH + H+ + 9-methyl-trans-dec-2-enoyl-ACP => NAD + 9-methyl-decanoyl-ACP in the cytosol. 9-methyl-trans-dec-2-enoyl-ACP:NAD+ oxidoreductase (A-specific) (EC 1.3.1.0), no gene assigned.
- Malonyl-acyl-carrierprotein- + 9-methyl-decanoyl-ACP => CO2 + ACP + 11-methyl-3-oxo-dodecanoyl-ACP in the cytosol. 9-methyl-decanoyl-ACP:malonyl-[acyl-carrier-protein] C-acyltransferase (decarboxylating) (EC 2.3.1.0), encoded by 1321951_._5_._peg_._2244 and 1321951_._5_._peg_._2249.
- NADPH + H+ + 11-methyl-3-oxo-dodecanoyl-ACP => NADP + 11-methyl-3-hydroxy-dodecanoyl-ACP in the cytosol. 11-methyl-3-oxo-dodecanoyl-ACP:NADP+ oxidoreductase (EC 1.1.1.0), no gene assigned.
- 11-methyl-3-hydroxy-dodecanoyl-ACP => H2O + 11-methyl-trans-dodec-2-enoyl-ACP in the cytosol. 11-methyl-3-hydroxy-dodecanoyl-ACP hydro-lyase (EC 4.2.1.0), no gene assigned.
- NADH + H+ + 11-methyl-trans-dodec-2-enoyl-ACP => NAD + 11-methyl-dodecanoyl-ACP in the cytosol. 11-methyl-trans-dodec-2-enoyl-ACP:NAD+ oxidoreductase (A-specific) (EC 1.3.1.0), no gene assigned.
- Malonyl-acyl-carrierprotein- + 11-methyl-dodecanoyl-ACP => CO2 + ACP + 13-methyl-3-oxo-tetra-decanoyl-ACP in the cytosol. 11-methyl-dodecanoyl-ACP:malonyl-[acyl-carrier-protein] C-acyltransferase (decarboxylating) (EC 2.3.1.0), encoded by 1321951_._5_._peg_._2244 and 1321951_._5_._peg_._2249.
- NADPH + H+ + 13-methyl-3-oxo-tetra-decanoyl-ACP => NADP + 13-methyl-3-hydroxy-tetra-decanoyl-ACP in the cytosol. 13-methyl-3-oxo-tetra-decanoyl-ACP:NADP+ oxidoreductase (EC 1.1.1.0), no gene assigned.
- 13-methyl-3-hydroxy-tetra-decanoyl-ACP => H2O + 13-methyl-trans-tetra-dec-2-enoyl-ACP in the cytosol. 13-methyl-3-hydroxy-tetra-decanoyl-ACP hydro-lyase (EC 4.2.1.0), no gene assigned.
- NADH + H+ + 13-methyl-trans-tetra-dec-2-enoyl-ACP => NAD + 13-methyl-tetra-decanoyl-ACP in the cytosol. 13-methyl-trans-tetra-dec-2-enoyl-ACP:NAD+ oxidoreductase (A-specific) (EC 1.3.1.0), no gene assigned.
- Malonyl-acyl-carrierprotein- + 13-methyl-tetra-decanoyl-ACP => CO2 + ACP + 15-methyl-3-oxo-hexa-decanoyl-ACP in the cytosol. 13-methyl-tetra-decanoyl-ACP:malonyl-[acyl-carrier-protein] C-acyltransferase (decarboxylating) (EC 2.3.1.0), encoded by 1321951_._5_._peg_._2244 and 1321951_._5_._peg_._2249.
- NADPH + H+ + 15-methyl-3-oxo-hexa-decanoyl-ACP => NADP + 15-methyl-3-hydroxy-hexa-decanoyl-ACP in the cytosol. 15-methyl-3-oxo-hexa-decanoyl-ACP:NADP+ oxidoreductase (EC 1.1.1.0), no gene assigned.
- 15-methyl-3-hydroxy-hexa-decanoyl-ACP => H2O + 15-methyl-trans-hexa-dec-2-enoyl-ACP in the cytosol. 15-methyl-3-hydroxy-hexa-decanoyl-ACP hydro-lyase (EC 4.2.1.0), no gene assigned.
- NADH + H+ + 15-methyl-trans-hexa-dec-2-enoyl-ACP => NAD + 15-methyl-hexa-decanoyl-ACP in the cytosol. 15-methyl-trans-hexa-dec-2-enoyl-ACP:NAD+ oxidoreductase (A-specific) (EC 1.3.1.0), no gene assigned.
- NADPH + H+ + 4-methyl-3-oxo-hexanoyl-ACP => NADP + 4-methyl-3-hydroxy-hexanoyl-ACP in the cytosol. 4-methyl-3-oxo-hexanoyl-ACP:NADP+ oxidoreductase (EC 1.1.1.0), no gene assigned.
- 4-methyl-3-hydroxy-hexanoyl-ACP => H2O + 4-methyl-trans-hex-2-enoyl-ACP in the cytosol. 4-methyl-3-hydroxy-hexanoyl-ACP hydro-lyase (EC 4.2.1.0), no gene assigned.
- NADH + H+ + 4-methyl-trans-hex-2-enoyl-ACP => NAD + 4-methyl-hexanoyl-ACP in the cytosol. 4-methyl-trans-hex-2-enoyl-ACP:NAD+ oxidoreductase (A-specific) (EC 1.3.1.0), no gene assigned.
- Malonyl-acyl-carrierprotein- + 4-methyl-hexanoyl-ACP => CO2 + ACP + 6-methyl-3-oxo-octanoyl-ACP in the cytosol. 4-methyl-hexanoyl-ACP:malonyl-[acyl-carrier-protein] C-acyltransferase (decarboxylating) (EC 2.3.1.0), encoded by 1321951_._5_._peg_._2244 and 1321951_._5_._peg_._2249.
- NADPH + H+ + 6-methyl-3-oxo-octanoyl-ACP => NADP + 6-methyl-3-hydroxy-octanoyl-ACP in the cytosol. 6-methyl-3-oxo-octanoyl-ACP:NADP+ oxidoreductase (EC 1.1.1.0), no gene assigned.
- 6-methyl-3-hydroxy-octanoyl-ACP => H2O + 6-methyl-trans-oct-2-enoyl-ACP in the cytosol. 6-methyl-3-hydroxy-octanoyl-ACP hydro-lyase (EC 4.2.1.0), no gene assigned.
- NADH + H+ + 6-methyl-trans-oct-2-enoyl-ACP => NAD + 6-methyl-octanoyl-ACP in the cytosol. 6-methyl-trans-oct-2-enoyl-ACP:NAD+ oxidoreductase (A-specific) (EC 1.3.1.0), no gene assigned.
- Malonyl-acyl-carrierprotein- + 6-methyl-octanoyl-ACP => CO2 + ACP + 8-methyl-3-oxo-decanoyl-ACP in the cytosol. 6-methyl-octanoyl-ACP:malonyl-[acyl-carrier-protein] C-acyltransferase (decarboxylating) (EC 2.3.1.0), encoded by 1321951_._5_._peg_._2244 and 1321951_._5_._peg_._2249.
- NADPH + H+ + 8-methyl-3-oxo-decanoyl-ACP => NADP + 8-methyl-3-hydroxy-decanoyl-ACP in the cytosol. 8-methyl-3-oxo-decanoyl-ACP:NADP+ oxidoreductase (EC 1.1.1.0), no gene assigned.
- 8-methyl-3-hydroxy-decanoyl-ACP => H2O + 8-methyl-trans-dec-2-enoyl-ACP in the cytosol. 8-methyl-3-hydroxy-decanoyl-ACP hydro-lyase (EC 4.2.1.0), no gene assigned.
- NADH + H+ + 8-methyl-trans-dec-2-enoyl-ACP => NAD + 8-methyl-decanoyl-ACP in the cytosol. 8-methyl-trans-dec-2-enoyl-ACP:NAD+ oxidoreductase (A-specific) (EC 1.3.1.0), no gene assigned.
- Malonyl-acyl-carrierprotein- + 8-methyl-decanoyl-ACP => CO2 + ACP + 10-methyl-3-oxo-dodecanoyl-ACP in the cytosol. 8-methyl-decanoyl-ACP:malonyl-[acyl-carrier-protein] C-acyltransferase (decarboxylating) (EC 2.3.1.0), encoded by 1321951_._5_._peg_._2244 and 1321951_._5_._peg_._2249.
- NADPH + H+ + 10-methyl-3-oxo-dodecanoyl-ACP => NADP + 10-methyl-3-hydroxy-dodecanoyl-ACP in the cytosol. 10-methyl-3-oxo-dodecanoyl-ACP:NADP+ oxidoreductase (EC 1.1.1.0), no gene assigned.
- 10-methyl-3-hydroxy-dodecanoyl-ACP => H2O + 10-methyl-trans-dodec-2-enoyl-ACP in the cytosol. 10-methyl-3-hydroxy-dodecanoyl-ACP hydro-lyase (EC 4.2.1.0), no gene assigned.
- NADH + H+ + 10-methyl-trans-dodec-2-enoyl-ACP => NAD + 10-methyl-dodecanoyl-ACP in the cytosol. 10-methyl-trans-dodec-2-enoyl-ACP:NAD+ oxidoreductase (A-specific) (EC 1.3.1.0), no gene assigned.
- Malonyl-acyl-carrierprotein- + 10-methyl-dodecanoyl-ACP => CO2 + ACP + 12-methyl-3-oxo-tetra-decanoyl-ACP in the cytosol. 10-methyl-dodecanoyl-ACP:malonyl-[acyl-carrier-protein] C-acyltransferase (decarboxylating) (EC 2.3.1.0), encoded by 1321951_._5_._peg_._2244 and 1321951_._5_._peg_._2249.
- NADPH + H+ + 12-methyl-3-oxo-tetra-decanoyl-ACP => NADP + 12-methyl-3-hydroxy-tetra-decanoyl-ACP in the cytosol. 12-methyl-3-oxo-tetra-decanoyl-ACP:NADP+ oxidoreductase (EC 1.1.1.0), no gene assigned.
- 12-methyl-3-hydroxy-tetra-decanoyl-ACP => H2O + 12-methyl-trans-tetra-dec-2-enoyl-ACP in the cytosol. 12-methyl-3-hydroxy-tetra-decanoyl-ACP hydro-lyase (EC 4.2.1.0), no gene assigned.
- NADH + H+ + 12-methyl-trans-tetra-dec-2-enoyl-ACP => NAD + 12-methyl-tetra-decanoyl-ACP in the cytosol. 12-methyl-trans-tetra-dec-2-enoyl-ACP:NAD+ oxidoreductase (A-specific) (EC 1.3.1.0), no gene assigned.
- Malonyl-acyl-carrierprotein- + 12-methyl-tetra-decanoyl-ACP => CO2 + ACP + 14-methyl-3-oxo-hexa-decanoyl-ACP in the cytosol. 12-methyl-tetra-decanoyl-ACP:malonyl-[acyl-carrier-protein] C-acyltransferase (decarboxylating) (EC 2.3.1.0), encoded by 1321951_._5_._peg_._2244 and 1321951_._5_._peg_._2249.
- NADPH + H+ + 14-methyl-3-oxo-hexa-decanoyl-ACP => NADP + 14-methyl-3-hydroxy-hexa-decanoyl-ACP in the cytosol. 14-methyl-3-oxo-hexa-decanoyl-ACP:NADP+ oxidoreductase (EC 1.1.1.0), no gene assigned.
- 14-methyl-3-hydroxy-hexa-decanoyl-ACP => H2O + 14-methyl-trans-hexa-dec-2-enoyl-ACP in the cytosol. 14-methyl-3-hydroxy-hexa-decanoyl-ACP hydro-lyase (EC 4.2.1.0), no gene assigned.
- NADH + H+ + 14-methyl-trans-hexa-dec-2-enoyl-ACP => NAD + 14-methyl-hexa-decanoyl-ACP in the cytosol. 14-methyl-trans-hexa-dec-2-enoyl-ACP:NAD+ oxidoreductase (A-specific) (EC 1.3.1.0), no gene assigned.
- => DNA replication in the cytosol. DNA replication, encoded by (1321951_._5_._peg_._10 or 1321951_._5_._peg_._12) and (1321951_._5_._peg_._1868 or 1321951_._5_._peg_._575 or 1321951_._5_._peg_._954) and 1321951_._5_._peg_._1 and 1321951_._5_._peg_._1206 and 1321951_._5_._peg_._1489 and 1321951_._5_._peg_._1520 and 1321951_._5_._peg_._1527 and 1321951_._5_._peg_._1528 and 1321951_._5_._peg_._1538 and 1321951_._5_._peg_._1561 and 1321951_._5_._peg_._1569 and 1321951_._5_._peg_._1570 and 1321951_._5_._peg_._1767 and 1321951_._5_._peg_._1787 and 1321951_._5_._peg_._2 and 1321951_._5_._peg_._2397 and 1321951_._5_._peg_._2404 and 1321951_._5_._peg_._7 and 1321951_._5_._peg_._8.
- ATP + Guanidinoethyl methyl phosphate <=> ADP + H+ + N'-Phosphoguanidinoethyl methyl phosphate in the cytosol. ATP:guanidinoethyyl-methyl-phosphate phosphotransferase (EC 2.7.3.7), encoded by 1321951_._5_._peg_._2739.
- ATP + H+ + ribose-5-phosphate <=> ADP + Ribose 1,5-bisphosphate in the cytosol. ATP:D-ribose-5-phosphate 1-phosphotransferase (EC 2.7.1.18), encoded by 1321951_._5_._peg_._1312.
- 24 UDP-glucose + Isopentadecanoyllipoteichoic acid (n=24), linked, unsubstituted <=> 24 UDP + Isopentadecanoyllipoteichoic acid (n=24), linked, glucose substituted in the cytosol. isopentadecanoyl-lipoteichoic acid synthesis (n=24), linked, glucose substituted (EC 2.4.1.52), encoded by 1321951_._5_._peg_._986 or 1321951_._5_._peg_._987.
- CMP-N-acetylneuraminate + GT1a <=> CMP + H+ + GQ1 in the cytosol. rxn03463 (EC 2.4.99.8), encoded by 1321951_._5_._peg_._1798.
- Neu5Ac + GT1b <=> H2O + GQ1 in the cytosol. Acylneuraminyl hydrolase (EC 3.2.1.18), encoded by 1321951_._5_._peg_._523 or 1321951_._5_._peg_._775.
- H2O + LACT <=> D-Glucose + Galactose in the cytosol. Lactose galactohydrolase (EC 3.2.1.108, 3.2.1.23), encoded by 1321951_._5_._peg_._297 or 1321951_._5_._peg_._297.
- H2O + Maltopentaose <=> D-Glucose + Maltotetraose in the cytosol. Maltodextrin glucosidase (maltopentaose), encoded by 1321951_._5_._peg_._1126 or 1321951_._5_._peg_._2810.
- 2 H+ + 2 Glucose-1-phosphate <=> D-Glucose + D-glucose-1,6-biphosphate in the cytosol. D-Glucose-1-phosphate:D-glucose-1-phosphate 6-phosphotransferase (EC 2.7.1.41), encoded by 1321951_._5_._peg_._2827 or 1321951_._5_._peg_._2828.
- H2O + Maltohexaose <=> D-Glucose + Maltopentaose in the cytosol. Maltodextrin glucosidase (maltohexaose), encoded by 1321951_._5_._peg_._1126 or 1321951_._5_._peg_._2810.
- H2O + Maltotetraose <=> D-Glucose + Amylotriose in the cytosol. Maltodextrin glucosidase (maltotetraose), encoded by 1321951_._5_._peg_._1126 or 1321951_._5_._peg_._2810.
- D-Glucose <=> D-Fructose in the cytosol. D-glucose aldose-ketose-isomerase (EC 5.3.1.5), encoded by 1321951_._5_._peg_._1282 or 1321951_._5_._peg_._1283 or 1321951_._5_._peg_._1284.
- H2O + Maltoheptaose <=> D-Glucose + Maltohexaose in the cytosol. Maltodextrin glucosidase (maltoheptaose), encoded by 1321951_._5_._peg_._1126 or 1321951_._5_._peg_._2810.
- H2O + alpha-Methyl-D-glucoside <=> D-Glucose + Methanol in the cytosol. beta-glucosidase (methyl-alpha-D-glucoside) (EC 3.2.1.21), encoded by 1321951_._5_._peg_._523 or 1321951_._5_._peg_._775.
- H2O + beta-Methylglucoside <=> D-Glucose + Methanol in the cytosol. beta-glucosidase (EC 3.2.1.21), encoded by 1321951_._5_._peg_._523 or 1321951_._5_._peg_._775.
- H2O + GA1 <=> Galactose + GA2 in the cytosol. Gal-beta1->3GalNAc-beta1->4Gal-beta1->4Glc-beta1->1'Cer galactohydrolase (EC 3.2.1.23), encoded by 1321951_._5_._peg_._297.
- H2O + GM2 <=> Neu5Ac + GA2 in the cytosol. rxn06752 (EC 3.2.1.18), encoded by 1321951_._5_._peg_._523 or 1321951_._5_._peg_._775.
- Neu5Ac + LacCer <=> H2O + GM3 in the cytosol. rxn06394 (EC 3.2.1.18), encoded by 1321951_._5_._peg_._523 or 1321951_._5_._peg_._775.
- H2O + GT1b <=> Neu5Ac + GD1b in the cytosol. rxn03467 (EC 3.2.1.18), encoded by 1321951_._5_._peg_._523 or 1321951_._5_._peg_._775.